molybdenum cofactor biosynthesis in an organism or community that the file does not name
Subsystem of L_lactis_NZ9000 (DriesClose/Validation-PaRMMoSaHN), a genome-scale metabolic model of an organism or community that the file does not name. It holds 3 reactions and 26 genes.

reaction | equation | compartment | EC | gene rule | PMID
ATP phosphohydrolase (protein-secreting) | H2O + ATP => Phosphate + H+ + ADP | cytosol | 7.1.2.2, 3.6.3.14 | (KDHFCO_10065 and KDHFCO_10075) or KDHFCO_01420 or KDHFCO_01425 or KDHFCO_01725 or KDHFCO_01730 or KDHFCO_06260 or KDHFCO_06265 or KDHFCO_06510 or KDHFCO_08035 or KDHFCO_08250 or KDHFCO_08415 or KDHFCO_09605 or KDHFCO_09810 or KDHFCO_09815 or KDHFCO_10050 or KDHFCO_10265 | -
ABC-type manganese permease complex | H2O [cytosol] + ATP [cytosol] + Mn2+ [extracellular space] => Phosphate [cytosol] + H+ [cytosol] + ADP [cytosol] + Mn2+ [cytosol] | several | 3.6.3.35, 3.A.1.15.-, 7.2.2.c | KDHFCO_01715 or KDHFCO_05700 or KDHFCO_05940 or KDHFCO_05945 or KDHFCO_05950 or KDHFCO_07755 or KDHFCO_12885 | -
ATP phosphohydrolase (molybdate-importing) | H2O [cytosol] + ATP [cytosol] + Molybdate [extracellular space] => Phosphate [cytosol] + H+ [cytosol] + ADP [cytosol] + Molybdate [cytosol] | several | 3.6.3.29, 3.A.1.8.- | KDHFCO_01835 or KDHFCO_06960 | -